Organism: Saccharomyces cerevisiae
Category: Metabolic

Summary
The biosynthesis of cardiolipin (CL) begins in the endoplasmic reticulum. Glycerone phosphate interacts with an NADPH resulting in the release of NADP and glycerol 3-phosphate. Glycerol 3-phosphate reacts with glycerol-3-phosphate O-acyltransferase resulting in the release of 1-acyl-sn-glycerol 3-phosphate (lysophosphatidic acid or LysoPA). The resulting compound reacts with an acyl-CoA via lysophosphatidate acyltransferase, resulting in the release of a phosphatidic acid (PA or 1,2-diacyl-sn-glycerol 3-phosphate). Phosphatidic acid is transported to the mitochondrial outer membrane. Once in, it gets transported into the mitochondrial inner membrane. The phosphatidic acid reacts with cytidine triphosphate through a phosphatidate cytidyltransferase resulting in the release of a CDP-diacylglycerol (CDP-DG). The resulting compound reacts with a glycerol 3-phosphate through a CDP-diacylglycerol-glycerol-3-phosphate 3-phosphatidyltransferase resulting in the release of cytidine monophosphate and phosphatidylglycerophosphate (PGP). PGP reacts with phosphatidylglycerophosphatase GEP4 resulting in the release of phosphatidylglycerol (PG). PG reacts with a CDP-DG through a cardiolipin synthase resulting in the release of CL and cytidine monophosphate. Cardiolipin remodelling begins with the removal of an acyl chain to form 1-monolysocardiolipin (1-MLCL) via the lipase Cld1p. This is followed by the enzyme Taz1p transferring an acyl chain from a phospholipid (e.g. phosphatidylcholine) to reform cardiolipin.

Proteins
Glycerol-3-phosphate O-acyltransferase 2 (GPT2, P36148); Glycerol-3-phosphate O-acyltransferase 1 (SCT1, P32784); acyl-CoA:lyso-phospholipid acyltransferase (ALE1, Q08548); Probable 1-acyl-sn-glycerol-3-phosphate acyltransferase (SLC1, P33333); Lipase 4 (TGL4, P36165); Lysophosphatidic acid:oleoyl-CoA acyltransferase 1 (LOA1, Q06508); Lipase 5 (TGL5, Q12043); CDP-diacylglycerol--glycerol-3-phosphate 3-phosphatidyltransferase (PGS1, P25578); Phosphatidate cytidylyltransferase, mitochondrial (TAM41, P53230); Phosphatidylglycerophosphatase GEP4, mitochondrial (GEP4, P38812); Protein UPS1, mitochondrial (UPS1, Q05776); Mitochondrial distribution and morphology protein 34 (MDM34, P53083); Phosphatidate cytidylyltransferase (CDS1, P38221); Mitochondrial distribution and morphology protein 35 (MDM35, O60200); Maintenance of mitochondrial morphology protein 1 (MMM1, P41800); Mitochondrial distribution and morphology protein 10 (MDM10, P18409); Mitochondrial distribution and morphology protein 12 (MDM12, Q92328); Cardiolipin synthase (CMP-forming) (CRD1, Q07560); lipase Cldp1 (CENPK1137D_3078, N1P9W4); transacylase Taz1p (CENPK1137D_1833, N1NWI7)

Metabolites
(2E)-Hexadecenoyl-CoA; 1-MLCL(0:0/16:0/16:0/16:0); 1-palmitoylglycerol 3-phosphate; 2-MLCL(16:0/16:0/16:0/0:0); CDP-DG(14:1(11Z)/14:1(11Z)); CDP-DG(14:1(9Z)/20:1(11Z)); CL(14:1(11Z)/14:1(11Z)/14:1(9Z)/20:1(11Z)); Coenzyme A; Cytidine monophosphate; Cytidine triphosphate; Glycerol 3-phosphate; Glycerone phosphate; Hydrogen Ion; NADP; NADPH; PA(14:1(11Z)/14:1(11Z)); PG(16:0/16:0); PGP(16:0/16:0); Palmityl-CoA; Phosphate; Pyrophosphate; Water

Reactions and transport
1. Hydrogen Ion + Glycerone phosphate + NADPH => NADP + Glycerol 3-phosphate
2. (2E)-Hexadecenoyl-CoA + Glycerol 3-phosphate => Coenzyme A + 1-palmitoylglycerol 3-phosphate; enzyme: Glycerol-3-phosphate O-acyltransferase (GPT2, SCT1)
3. Palmityl-CoA + 1-palmitoylglycerol 3-phosphate => Coenzyme A + PA(14:1(11Z)/14:1(11Z)); enzyme: oleoyl-CoA: lysophosphatidate acyltransferase (LOA1, ALE1, TGL4, SLC1, TGL5)
4. Transport: PA(14:1(11Z)/14:1(11Z)) [Mitochondrial Outer Membrane] => PA(14:1(11Z)/14:1(11Z)) [Inner Membrane]; transporter: Ups1/Mdm35p heterodimer (UPS1, MDM35)
5. Transport: PA(14:1(11Z)/14:1(11Z)) [Endoplasmic Reticulum] => PA(14:1(11Z)/14:1(11Z)) [Mitochondrial Outer Membrane]; transporter: ERMES COMPLEX (MMM1, MDM12, MDM10, MDM34)
6. Cytidine triphosphate + PA(14:1(11Z)/14:1(11Z)) + Hydrogen Ion => Pyrophosphate + CDP-DG(14:1(11Z)/14:1(11Z)); enzyme: Phosphatidate cytidylyltransferase (CDS1, TAM41); EC 2.7.7.41
7. CDP-DG(14:1(11Z)/14:1(11Z)) + Glycerol 3-phosphate => Cytidine monophosphate + PGP(16:0/16:0) + Hydrogen Ion; enzyme: CDP-diacylglycerol--glycerol-3-phosphate 3-phosphatidyltransferase (PGS1); EC 2.7.8.5
8. Water + PGP(16:0/16:0) => PG(16:0/16:0) + Phosphate; enzyme: Phosphatidylglycerophosphatase GEP4, mitochondrial (GEP4); EC 3.1.3.27
9. CDP-DG(14:1(9Z)/20:1(11Z)) + PG(16:0/16:0) => Cytidine monophosphate + CL(14:1(11Z)/14:1(11Z)/14:1(9Z)/20:1(11Z)) + Hydrogen Ion; enzyme: Cardiolipin synthase (CMP-forming) (CRD1); EC 2.7.8.41
10. CL(14:1(11Z)/14:1(11Z)/14:1(9Z)/20:1(11Z)) => CL(14:1(11Z)/14:1(11Z)/14:1(9Z)/20:1(11Z)) (the change is not specified)
11. CL(14:1(11Z)/14:1(11Z)/14:1(9Z)/20:1(11Z)) => 1-MLCL(0:0/16:0/16:0/16:0); enzyme: lipase Cldp1 (CENPK1137D_3078)
12. 1-MLCL(0:0/16:0/16:0/16:0) => 2-MLCL(16:0/16:0/16:0/0:0)
13. 2-MLCL(16:0/16:0/16:0/0:0) => 2-MLCL(16:0/16:0/16:0/0:0) (the change is not specified)
14. 2-MLCL(16:0/16:0/16:0/0:0) => CL(14:1(11Z)/14:1(11Z)/14:1(9Z)/20:1(11Z)); enzyme: transacylase Taz1p (CENPK1137D_1833)

Pathway: Cardiolipin Biosynthesis CL(14:1(11Z)/14:1(11Z)/14:1(9Z)/20:1(11Z)) (SMP0008488, PW009346)